E. coli iJR904 (bioasp/meneco-pp): Tyrosine, Tryptophan, and Phenylalanine Metabolism
Organism: an organism or community that the file does not name
14 reactions.
The model file names no subsystems; reactions are grouped by the subsystem or pathway that their identifiers have in BiGG, VMH, KEGG or MetaCyc, so a group may be only a fragment of its pathway.

1. Acetyl-CoA:anthranilate acetyltransferase (ACANTHAT)
   Acetyl-CoA + Anthranilate => N-Acetylanthranilate + CoA  (cytosol)

2. Chorismate synthase (CHORS), EC 4.2.3.5
   5-O-(1-Carboxyvinyl)-3-phosphoshikimate => Phosphate + Chorismate  (cytosol)

3. Chorismate mutase (CHORM), EC 5.4.99.5
   Chorismate => Prephenate  (cytosol)

4. Prephenate dehydrogenase (PPND), EC 1.3.1.12
   NAD+ + Prephenate => CO2 + NADH + 3-(4-Hydroxyphenyl)pyruvate  (cytosol)

5. Prephenate dehydratase (PPNDH), EC 4.2.1.51, 4.2.1.91
   H+ + Prephenate => CO2 + Phenylpyruvate + H2O  (cytosol)

6. Phenylalanine transaminase (PHETA1), EC 2.6.1.1, 2.6.1.5, 2.6.1.57
   2-Oxoglutarate + phe-L <=> glu-L + Phenylpyruvate  (cytosol)

7. 3-dehydroquinate dehydratase, irreversible (DHQTi), EC 4.2.1.10
   3-Dehydroquinate => H2O + 3-Dehydroshikimate  (cytosol)

8. Shikimate dehydrogenase (SHK3Dr), EC 1.1.1.25, 1.1.1.282
   3-Dehydroshikimate + H+ + NADPH <=> Shikimate + NADP+  (cytosol)

9. Shikimate kinase (SHKK), EC 2.7.1.71
   ATP C10H12N5O13P3 + Shikimate => ADP C10H12N5O10P2 + H+ + Shikimate 5-phosphate  (cytosol)

10. Indole-3-glycerol-phosphate synthase (IGPS), EC 4.1.1.48
   1-(2-Carboxyphenylamino)-1-deoxy-D-ribulose 5-phosphate + H+ => CO2 + C'-(3-Indolyl)-glycerol 3-phosphate + H2O  (cytosol)

11. Tryptophan synthase (indoleglycerol phosphate) (TRPS3), EC 4.1.2.8, 4.2.1.20
   C'-(3-Indolyl)-glycerol 3-phosphate => Indole + Glyceraldehyde 3-phosphate  (cytosol)

12. Tryptophanase (L-tryptophan) (TRPAS2), EC 4.1.99.1
   H2O + trp-L <=> Pyruvate + Indole + Ammonium  (cytosol)

13. Tryptophan synthase (indole) (TRPS2), EC 4.2.1.122, 4.2.1.20
   Indole + ser-L => trp-L + H2O  (cytosol)

14. Phospho-L-tyrosine phosphatase (periplasmic) (TYRPpp)
   H2O + Phosphotyrosine => tyr-L + Phosphate  (periplasm)